Cardiolipin Biosynthesis CL(13:0/17:0/19:0/i-19:0) (SMP0195293)

Organism: Homo sapiens
Category: Metabolite Pathway / Metabolic

Description:
Cardiolipin (CL) is an important component of the inner mitochondrial membrane where it constitutes about 20% of the total lipid composition. It is essential for the optimal function of numerous enzymes that are involved in mitochondrial energy metabolism (Wikipedia). Cardiolipin biosynthesis occurs mainly in the mitochondria, but there also exists an alternative synthesis route for CDP-diacylglycerol that takes place in the endoplasmic reticulum. This second route may supplement this pathway. All membrane-localized enzymes are coloured dark green in the image. First, dihydroxyacetone phosphate (or glycerone phosphate) from glycolysis is used by the cytosolic enzyme glycerol-3-phosphate dehydrogenase [NAD(+)] to synthesize sn-glycerol 3-phosphate. Second, the mitochondrial outer membrane enzyme glycerol-3-phosphate acyltransferase esterifies an acyl-group to the sn-1 position of sn-glycerol 3-phosphate to form 1-acyl-sn-glycerol 3-phosphate (lysophosphatidic acid or LPA). Third, the enzyme 1-acyl-sn-glycerol-3-phosphate acyltransferase converts LPA into phosphatidic acid (PA or 1,2-diacyl-sn-glycerol 3-phosphate) by esterifying an acyl-group to the sn-2 position of the glycerol backbone. PA is then transferred to the inner mitochondrial membrane to continue cardiolipin synthesis. Fourth, magnesium-dependent phosphatidate cytidylyltransferase catalyzes the conversion of PA into CDP-diacylglycerol. Fifth, CDP-diacylglycerol--glycerol-3-phosphate 3-phosphatidyltransferase synthesizes phosphatidylglycerophosphate (PGP). Sixth, phosphatidylglycerophosphatase and protein-tyrosine phosphatase dephosphorylates PGP to form phosphatidylglycerol (PG). Last, cardiolipin synthase catalyzes the synthesis of cardiolipin by transferring a phosphatidyl group from a second CDP-diacylglycerol to PG. It requires a divalent metal cation cofactor.

References:
PMID 16678169, PMID 21173190, PMID 22409430, PMID 18238778, PMID 16460752, PMID 24549054, PMID 7772607, PMID 14702039, PMID 17974005